Vitamin B6 metabolism in Pseudomonas aeruginosa
Subsystem of Pseudomonas_aeruginosa_W36662_SEED_model (liaochen1988/Source_code_for_Pseudomonas_Metabolomics_Paper), a genome-scale metabolic model of Pseudomonas aeruginosa. It holds 13 reactions and 13 genes.
The model file names no subsystems; reactions are grouped by the subsystem or pathway that their identifiers have in BiGG, VMH, KEGG or MetaCyc, so a group may be only a fragment of its pathway.

- H2O + NAD + D-Erythrose4-phosphate → NADH + 2 H+ + 4-Phosphoerythronate in the cytosol_0. D-erythrose 4-phosphate:NAD+ oxidoreductase (EC 1.2.1.72), encoded by fig|287.6637.peg.2001 or fig|287.6637.peg.680.
- NAD + 4-Phosphoerythronate ⇌ NADH + H+ + 2-Oxo-3-hydroxy-4-phosphobutanoate in the cytosol_0. 4-phospho-D-erythronate:NAD+ 2-oxidoreductase (EC 1.1.1.290), encoded by fig|287.6637.peg.4157.
- 2-Oxoglutarate + 4-(Phosphonooxy)-threonine ⇌ L-Glutamate + 2-Oxo-3-hydroxy-4-phosphobutanoate in the cytosol_0. O-Phospho-4-hydroxy-L-threonine:2-oxoglutarate aminotransferase (EC 2.6.1.52), encoded by fig|287.6637.peg.2031.
- NAD + 4-(Phosphonooxy)-threonine ⇌ NADH + H+ + 2-Amino-3-oxo-4-phosphonooxybutyrate in the cytosol_0. NAD-dependent threonine 4-phosphate dehydrogenase (EC 1.1.1.262), encoded by (fig|287.6637.peg.2791 or fig|287.6637.peg.767) or (fig|287.6637.peg.2791 or fig|287.6637.peg.767).
- H+ + 2-Amino-3-oxo-4-phosphonooxybutyrate → CO2 + 3-Amino-2-oxopropyl phosphate in the cytosol_0. rxn05116, encoded by fig|287.6637.peg.2791 or fig|287.6637.peg.767.
- 1-deoxy-D-xylulose5-phosphate + 3-Amino-2-oxopropyl phosphate → 2 H2O + Phosphate + H+ + Pyridoxine phosphate in the cytosol_0. pyridoxine 5'-phosphate synthase (EC 2.6.99.2), encoded by fig|287.6637.peg.4825.
- ATP + Pyridoxol ⇌ ADP + H+ + Pyridoxine phosphate in the cytosol_0. ATP pyridoxine 5 phosphotransferase (EC 2.7.1.-, 2.7.1.35), encoded by fig|287.6637.peg.6367 or (fig|287.6637.peg.6346 or fig|287.6637.peg.2299).
- O2 + Pyridoxine phosphate → Pyridoxal phosphate + H2O2 in the cytosol_0. Pyridoxine 5-phosphate:oxygen oxidoreductase (deaminating) (EC 1.4.3.5), encoded by fig|287.6637.peg.4520.
- ATP + Pyridoxal ⇌ ADP + Pyridoxal phosphate + H+ in the cytosol_0. ATP:pyridoxal 5'-phosphotransferase (EC 2.7.1.35), encoded by fig|287.6637.peg.6367 or (fig|287.6637.peg.6346 or fig|287.6637.peg.2299).
- H2O + 4-(Phosphonooxy)-threonine → Phosphate + 4-Hydroxy-L-threonine in the cytosol_0. O-Phospho-4-hydroxy-L-threonine phospho-lyase (adding water) (EC 4.2.3.1), encoded by fig|287.6637.peg.1454.
- ATP + PM ⇌ ADP + H+ + Pyridoxamine phosphate in the cytosol_0. ATP:pyridoxal 5'-phosphotransferase (EC 2.7.1.35), encoded by fig|287.6637.peg.6367 or (fig|287.6637.peg.6346 or fig|287.6637.peg.2299).
- H2O + O2 + Pyridoxamine phosphate → NH3 + Pyridoxal phosphate + H2O2 in the cytosol_0. Pyridoxamine-5'-phosphate:oxygen oxidoreductase (deaminating) (EC 1.4.3.5), encoded by fig|287.6637.peg.4520.
- O2 + Pyridoxol → H2O2 + Pyridoxal in the cytosol_0. Pyridoxine:oxygen oxidoreductase (deaminating) (EC 1.1.3.12, 1.4.3.5), encoded by fig|287.6637.peg.1481 or fig|287.6637.peg.1481.

Genes: fig|287.6637.peg.4825, fig|287.6637.peg.2001, fig|287.6637.peg.680, fig|287.6637.peg.4520, fig|287.6637.peg.2791, fig|287.6637.peg.767, fig|287.6637.peg.4157, fig|287.6637.peg.6367, fig|287.6637.peg.6346, fig|287.6637.peg.2299, fig|287.6637.peg.1454, fig|287.6637.peg.1481, fig|287.6637.peg.2031